A. oryzae genome-scale model (opencobra/cobratoolbox): NAD and NADP Conversion
Organism: an organism or community that the file does not name
15 reactions and 14 genes.

1. NAD nucleosidase (r1715), EC 3.2.2.5
   H2O_H2O + NAD(+)_C21H27N7O14P2 -> 5-deoxy-D-ribofuranos-5-yl-ADP_C15H23N5O14P2 + nicotinamide_C6H6N2O  (mitochondria)

2. Nicotinamidase (r1718), EC 3.5.1.19
   H2O_H2O + nicotinamide_C6H6N2O -> NH3_H3N + nicotinate_C6H5NO2  (mitochondria)
   Genes: AO090001000095

3. NADH pyrophosphatase (r1716), EC 3.6.1.22
   H2O_H2O + NAD(+)_C21H27N7O14P2 -> AMP_C10H14N5O7P + nicotinamide mononucleotide_C11H15N2O8P  (mitochondria)
   Genes: AO090102000541

4. NMN nucleosidase (r1717), EC 3.2.2.14
   H2O_H2O + nicotinamide mononucleotide_C11H15N2O8P -> nicotinamide_C6H6N2O + D-ribose 5-phosphate_C5H11O8P  (mitochondria)

5. Spontaneous conversion (r1723)
   2-amino-3-carboxymuconate semialdehyde_C7H7NO5 -> H2O_H2O + quinolinate_C7H5NO4  (cytosol)

6. Nicotinamidase (r1719), EC 3.5.1.19
   H2O_H2O + nicotinamide_C6H6N2O -> NH3_H3N + nicotinate_C6H5NO2  (cytosol)
   Genes: AO090003001400

7. Nicotinate phosphoribosyltransferase (r1727), EC 2.4.2.11
   H2O_H2O + nicotinate_C6H5NO2 + 5-phospho-alpha-D-ribose 1-diphosphate_C5H13O14P3 -> nicotinate D-ribonucleotide_C11H14NO9P + diphosphate_H4O7P2  (cytosol)
   Genes: AO090038000565

8. Nicotinamide mononucleotide adenylyl transferase (r1721), EC 2.7.7.1
   ATP_C10H16N5O13P3 + nicotinate D-ribonucleotide_C11H14NO9P -> deamido-NAD(+)_C21H26N6O15P2 + diphosphate_H4O7P2  (cytosol)
   Genes: AO090001000561

9. Glutamine dependent NAD synthetase (r1722), EC 6.3.5.1
   ATP_C10H16N5O13P3 + deamido-NAD(+)_C21H26N6O15P2 + L-glutamine_C5H10N2O3 + H2O_H2O -> AMP_C10H14N5O7P + L-glutamate_C5H9NO4 + NAD(+)_C21H27N7O14P2 + diphosphate_H4O7P2  (cytosol)
   Genes: AO090102000540

10. NAD kinase (r1725), EC 2.7.1.23
   ATP_C10H16N5O13P3 + NAD(+)_C21H27N7O14P2 -> ADP_C10H15N5O10P2 + NADP(+)_C21H28N7O17P3  (cytosol)
   Genes: AO090120000404

11. NAD kinase (r1726), EC 2.7.1.23
   ATP_C10H16N5O13P3 + NAD(+)_C21H27N7O14P2 -> ADP_C10H15N5O10P2 + NADP(+)_C21H28N7O17P3  (cytosol)
   Genes: AO090701000420

12. Nicotinamidase (r1720), EC 3.5.1.19
   H2O_H2O + nicotinamide_C6H6N2O -> NH3_H3N + nicotinate_C6H5NO2  (cytosol)
   Genes: AO090005001244

13. Nicotinate-nucleotide pyrophosphorylase (r1724), EC 2.4.2.19
   5-phospho-alpha-D-ribose 1-diphosphate_C5H13O14P3 + quinolinate_C7H5NO4 -> CO2_CO2 + nicotinate D-ribonucleotide_C11H14NO9P + diphosphate_H4O7P2  (cytosol)
   Genes: AO090020000041

14. Nicotinamide nucleotide transhydrogenase (r1713), EC 1.6.1.2
   NAD(+)_C21H27N7O14P2 + NADPH_C21H30N7O17P3 <-> NADH_C21H29N7O14P2 + NADP(+)_C21H28N7O17P3  (mitochondria)
   Genes: AO090102000470 and AO090102000471 and AO090102000473

15. NADH kinase (r1714), EC 2.7.1.86
   ATP_C10H16N5O13P3 + NADH_C21H29N7O14P2 -> ADP_C10H15N5O10P2 + NADPH_C21H30N7O17P3  (mitochondria)
   Genes: AO090009000675